One subsystem of AGORA2 Helicobacter pylori GAM252T, a genome-scale metabolic model of Helicobacter pylori GAM252T, version 2.01: 9 reactions and 7 genes.
Reactions are grouped by the subsystem they have in other AGORA2 strains.

- Acetyl-CoA + Butanoyl-CoA <-> 3-Oxohexanoyl-CoA + CoA in the cytoplasm. acetyl-CoA C-acyltransferase (butanoyl-CoA) (r) (EC 2.3.1.16), encoded by HMPREF1414_RS09630 or WP_025448359.1 or HMPREF1414_RS09630.
- Acetyl-CoA + Hexanoyl-CoA (n-C6:0CoA) <-> 3-Oxooctanoyl-CoA + CoA in the cytoplasm. acetyl-CoA C-acyltransferase (hexanoyl-CoA) (r) (EC 2.3.1.16), encoded by HMPREF1414_RS09630.
- Acetyl-CoA + Octanoyl-CoA (n-C8:0CoA) <-> 3-Oxodecanoyl-CoA + CoA in the cytoplasm. acetyl-CoA C-acyltransferase (octanoyl-CoA) (r) (EC 2.3.1.16), encoded by HMPREF1414_RS09630.
- Acetyl-CoA + Decanoyl-CoA (n-C10:0CoA) <-> 3-Oxododecanoyl-CoA + CoA in the cytoplasm. acetyl-CoA C-acyltransferase (decanoyl-CoA) (r) (EC 2.3.1.16), encoded by HMPREF1414_RS09630.
- Acetyl-CoA + Dodecanoyl-CoA (n-C12:0CoA) <-> 3-Oxotetradecanoyl-CoA + CoA in the cytoplasm. acetyl-CoA C-acyltransferase (dodecanoyl-CoA) (r) (EC 2.3.1.16), encoded by HMPREF1414_RS09630.
- Acetyl-CoA + Tetradecanoyl-CoA (n-C14:0CoA) <-> 3-oxopalmitoyl-CoA(4-) + CoA in the cytoplasm. acetyl-CoA C-acyltransferase (tetradecanoyl-CoA) (r) (EC 2.3.1.16), encoded by HMPREF1414_RS09630.
- H2O + O-Acylcarnitine <-> R total + L-Carnitine + H+ in the cytoplasm. O-Acylcarnitine acylhydrolase, encoded by WP_001949202.1.
- acyl carrier protein + Acetyl-CoA <-> Acetyl-ACP + CoA in the cytoplasm. Acetyl Coenzyme A Acp Transacylase (EC 2.3.1.38), encoded by HMPREF1414_RS04340 and HMPREF1414_RS03545.
- O2 + Palmitoyl-CoA (n-C16:0CoA) + All-trans-Retinol -> Retinyl Palmitate + CoA + H2O in the cytoplasm. Palmitoyl-CoA:retinol O-acyltransferase, encoded by HMPREF1414_RS07890 or WP_025448429.1.

Genes: HMPREF1414_RS09630, WP_025448359.1, WP_001949202.1, HMPREF1414_RS04340, HMPREF1414_RS03545, HMPREF1414_RS07890, WP_025448429.1

Subsystem: Fatty acid oxidation